Cardiolipin Biosynthesis CL(14:0/14:0/18:4(6Z,9Z,12Z,15Z)/16:0) (SMP0198973)

Organism: Homo sapiens
Category: Metabolite Pathway / Metabolic

Description:
Cardiolipin (CL) is an important component of the inner mitochondrial membrane where it constitutes about 20% of the total lipid composition. It is essential for the optimal function of numerous enzymes that are involved in mitochondrial energy metabolism (Wikipedia). Cardiolipin biosynthesis occurs mainly in the mitochondria, but there also exists an alternative synthesis route for CDP-diacylglycerol that takes place in the endoplasmic reticulum. This second route may supplement this pathway. All membrane-localized enzymes are coloured dark green in the image. First, dihydroxyacetone phosphate (or glycerone phosphate) from glycolysis is used by the cytosolic enzyme glycerol-3-phosphate dehydrogenase [NAD(+)] to synthesize sn-glycerol 3-phosphate. Second, the mitochondrial outer membrane enzyme glycerol-3-phosphate acyltransferase esterifies an acyl-group to the sn-1 position of sn-glycerol 3-phosphate to form 1-acyl-sn-glycerol 3-phosphate (lysophosphatidic acid or LPA). Third, the enzyme 1-acyl-sn-glycerol-3-phosphate acyltransferase converts LPA into phosphatidic acid (PA or 1,2-diacyl-sn-glycerol 3-phosphate) by esterifying an acyl-group to the sn-2 position of the glycerol backbone. PA is then transferred to the inner mitochondrial membrane to continue cardiolipin synthesis. Fourth, magnesium-dependent phosphatidate cytidylyltransferase catalyzes the conversion of PA into CDP-diacylglycerol. Fifth, CDP-diacylglycerol--glycerol-3-phosphate 3-phosphatidyltransferase synthesizes phosphatidylglycerophosphate (PGP). Sixth, phosphatidylglycerophosphatase and protein-tyrosine phosphatase dephosphorylates PGP to form phosphatidylglycerol (PG). Last, cardiolipin synthase catalyzes the synthesis of cardiolipin by transferring a phosphatidyl group from a second CDP-diacylglycerol to PG. It requires a divalent metal cation cofactor.

Proteins:
Glycerol-3-phosphate dehydrogenase [NAD(+)], cytoplasmic (GPD1, P21695); 1-Acyl-sn-glycerol-3-phosphate acyltransferase epsilon (AGPAT5, Q9NUQ2); Phosphatidate cytidylyltransferase 2 (CDS2, O95674); CDP-diacylglycerol--glycerol-3-phosphate 3-phosphatidyltransferase, mitochondrial (PGS1, Q32NB8); Phosphatidylglycerophosphatase and protein-tyrosine phosphatase 1 (PTPMT1, Q8WUK0); Cardiolipin synthase (CRLS1, Q9UJA2); Glycerol-3-phosphate acyltransferase

Genes in the diagram:
GPAM

Metabolites:
CDP-DG(14:0/14:0); Coenzyme A; Cytidine monophosphate; Cytidine triphosphate; Dihydroxyacetone phosphate; Glycerol 3-phosphate; Hydrogen Ion; LysoPA(14:0/0:0); NAD; NADH; PA(14:0/14:0); PG(16:0/16:0); PGP(14:0/14:0); Phosphate; Pyrophosphate; Tetradecanoyl-CoA ; Water

Reactions among these elements:
1. Dihydroxyacetone phosphate + NADH => Glycerol 3-phosphate + NAD; catalysed by Glycerol-3-phosphate dehydrogenase [NAD(+)], cytoplasmic (GPD1)
2. CDP-DG(14:0/14:0) + Glycerol 3-phosphate => PGP(14:0/14:0) + Cytidine monophosphate; catalysed by CDP-diacylglycerol--glycerol-3-phosphate 3-phosphatidyltransferase, mitochondrial
3. Tetradecanoyl-CoA  + Glycerol 3-phosphate => Coenzyme A + LysoPA(14:0/0:0); catalysed by Glycerol-3-phosphate acyltransferase (GPAM), glycerol-3-phosphate acyltransferase
4. LysoPA(14:0/0:0) + Tetradecanoyl-CoA  => Coenzyme A + PA(14:0/14:0); catalysed by 1-Acyl-sn-glycerol-3-phosphate acyltransferase epsilon

References:
PMID 16678169, PMID 21173190, PMID 22409430, PMID 16460752, PMID 24549054, PMID 7772607, PMID 14702039, PMID 17974005